A KEGG organism pathway
Organism: Granulibacter bethesdensis CGDNIH2 (Prokaryotes > Bacteria > Alphaproteobacteria > Granulibacter)
The steps and any description are KEGG's general ones. This genome's genes are matched to them by orthology.
Only part of this genome's gene assignments is listed here.

## Genes
- GbCGDNIH2_1133: Protein-glutamate methylesterase [K13924; EC 2.1.1.80, 3.1.1.61]

The pathway described above: Bacterial chemotaxis - Granulibacter bethesdensis CGDNIH2
KEGG pathway gbh02030
Class: Cellular Processes > Cell motility
